One subsystem of 2676753.3 (emmamglass/Gardnerella_Pangenome), a genome-scale metabolic model of Bifidobacteriaceae bacterium NR043: 13 reactions and 11 genes.
The model file names no subsystems; reactions are grouped by the subsystem or pathway that their identifiers have in BiGG, VMH, KEGG or MetaCyc, so a group may be only a fragment of its pathway.
Identifiers like rim:ROI_35740 are KEGG genes, often of other species, which seem to stand in for this genome's matching genes.

1. chitobiose N-acetylglucosaminohydrolase, EC 3.2.1.52
   Chitobiose + H2O <-> 2 N-Acetyl-beta-D-glucosamine  (cytosol)
   Genes: rim:ROI_35740

2. UDP-N-acetylmuramate:NADP+ oxidoreductase, EC 1.1.1.158, 1.3.1.98
   UDP-MurNAc + NADP <-> UDP-N-acetylglucosamine enolpyruvate + NADPH + H+  (cytosol)
   Genes: gva:HMPREF0424_0240

3. UDP-N-acetylmuramate:NADP+ oxidoreductase, EC 1.1.1.158, 1.3.1.98
   UDP-MurNAc + NAD <-> NADH + H+ + UDP-N-acetylglucosamine enolpyruvate  (cytosol)
   Genes: gva:HMPREF0424_0240

4. N-Acetyl-D-glucosamine 6-phosphate 2-epimerase, EC 5.1.3.9
   N-Acetyl-D-glucosamine 6-phosphate <-> N-Acetylmannosamine 6-phosphate  (cytosol)
   Genes: gvg:HMPREF0421_20175

5. Udp-4-Deoxy-4-Formamido-L-Arabinose:Undecaprenyl-Phosphate 4-Deoxy-4-Formamido-L-Arabinosyltransferase, EC 2.4.2.-, 2.7.8.30
   UDP-L-Ara4FN + H+ + Undecaprenylphosphate <-> Undecaprenyl phosphate alpha-L-Ara4FN + UDP  (cytosol)
   Genes: dao:Desac_2864

6. [1,4-(N-Acetyl-beta-D-glucosaminyl)]n glycanohydrolase, EC 3.2.1.14
   H2O <-> N-Acetyl-D-glucosaminide  (cytosol)
   Genes: roc:HF520_08005

7. [1,4-(N-Acetyl-beta-D-glucosaminyl)]n glycanohydrolase, EC 3.2.1.14
   H2O -> N-Acetyl-beta-D-glucosamine  (cytosol)
   Genes: roc:HF520_08005

8. N-Acetyl-D-glucosamine-6-phosphate amidohydrolase, EC 3.5.1.25
   H2O + N-Acetyl-D-glucosamine 6-phosphate <-> Acetate + D-Glucosamine phosphate  (cytosol)
   Genes: gvg:HMPREF0421_20182

9. Phosphoglucosamine Mutase, EC 5.4.2.10
   D-Glucosamine phosphate <-> D-Glucosamine1-phosphate  (cytosol)
   Genes: gva:HMPREF0424_1148

10. Glucosamine-1-Phosphate N-Acetyltransferase, EC 2.3.1.157
   Acetyl-CoA + D-Glucosamine1-phosphate -> CoA + H+ + N-Acetyl-D-glucosamine1-phosphate  (cytosol)
   Genes: gva:HMPREF0424_1013

11. Udp-N-Acetylglucosamine Diphosphorylase, EC 2.7.7.23
   N-Acetyl-D-glucosamine1-phosphate + UTP <-> PPi + UDP-N-acetylglucosamine  (cytosol)
   Genes: gva:HMPREF0424_1013

12. Phosphoenolpyruvate:Udp-N-Acetyl-D-Glucosamine 1-Carboxyvinyl-Transferase, EC 2.5.1.7
   UDP-N-acetylglucosamine + Phosphoenolpyruvate -> UDP-N-acetylglucosamine enolpyruvate + Phosphate  (cytosol)
   Genes: bcv:Bcav_3260 or gva:HMPREF0424_0206

13. D-Glucosamine-6-Phosphate Aminohydrolase (Ketol Isomerizing), EC 3.5.99.6
   H2O + D-Glucosamine phosphate <-> NH3 + 6-O-phosphonato-beta-D-fructofuranose  (cytosol)
   Genes: gvh:HMPREF9231_0060

Genes: rim:ROI_35740, gva:HMPREF0424_0240, gvg:HMPREF0421_20175, gva:HMPREF0424_1148, bcv:Bcav_3260, gva:HMPREF0424_0206, gvh:HMPREF9231_0060, gva:HMPREF0424_1013, dao:Desac_2864, roc:HF520_08005, gvg:HMPREF0421_20182

Subsystem: Amino sugar and nucleotide sugar metabolism